One subsystem of output_orthofinder_from_sf301 (PaulineGHG/aucomana), a genome-scale metabolic model of an organism or community that the file does not name: 5 reactions and 6 genes.

reaction | equation | compartment | EC | gene rule | PMID
enolase | 2-phospho-D-glycerate <-> H2O + phosphoenolpyruvate | cytosol | - | c3344 | -
pyruvate kinase I | H+ + phosphoenolpyruvate + ADP -> ATP + pyruvate | cytosol | - | (c2268) or (c2071) | -
putative 2,3-bisphosphoglycerate-independent phosphoglycerate mutase | 2-phospho-D-glycerate <-> 3-phospho-D-glycerate | cytosol | - | c4438 | -
ketodeoxygluconokinase | 2-dehydro-3-deoxy-D-gluconate + ATP -> H+ + 2-dehydro-3-deoxy-D-gluconate 6-phosphate + ADP | cytosol | - | c4337 | -
2-keto-3-deoxygluconate 6-phosphate aldolase and 2-keto-4-hydroxyglutarate aldolase | 2-dehydro-3-deoxy-D-gluconate 6-phosphate -> pyruvate + D-glyceraldehyde 3-phosphate | cytosol | - | c2263 | -

Genes: c3344, c4438, c4337, c2263, c2268, c2071

Subsystem: Entner-Doudoroff pathway III (semi-phosphorylative)